Pathway: C5-Branched dibasic acid metabolism - Streptococcus thermophilus CNRZ1066
KEGG pathway stc00660
Organism: Streptococcus thermophilus CNRZ1066 (Prokaryotes > Bacteria > Bacilli > Streptococcus)
Genes are placed on KEGG's reference pathway by orthology. The organism may not use every step.
Class: Metabolism > Carbohydrate metabolism

Isoleucine biosynthesis, pyruvate => 2-oxobutanoate (module M00535, partly present)
Step 1: Pyruvate => (R)-2-Methylmalate. Reaction R07399. No gene is listed for this step.
Step 2: (R)-2-Methylmalate <=> 2-Methylmaleate. (R)-2-Methylmalate <=> 2-Methylmaleate + H2O (R03896, EC 4.2.1.35). Catalysed by 3-isopropylmalate/(R)-2-methylmalate dehydratase large subunit: leuC (str1201); 3-isopropylmalate/(R)-2-methylmalate dehydratase small subunit: leuD (str1200).
Step 3: 2-Methylmaleate <=> D-erythro-3-Methylmalate. 2-Methylmaleate + H2O <=> D-erythro-3-Methylmalate (R03898, EC 4.2.1.35). Catalysed by 3-isopropylmalate/(R)-2-methylmalate dehydratase large subunit: leuC; 3-isopropylmalate/(R)-2-methylmalate dehydratase small subunit: leuD.
Step 4: D-erythro-3-Methylmalate <=> 2-Oxobutanoate. 2-Oxobutanoate + CO2 + NADH + H+ <=> D-erythro-3-Methylmalate + NAD+ (R00994, EC 1.1.1.85). Catalysed by 3-isopropylmalate dehydrogenase: leuB (str1202).

Further reactions
- Pyruvate => (S)-2-Acetolactate. (S)-2-Acetolactate + CO2 <=> 2 Pyruvate (R00226, EC 2.2.1.6). Catalysed by acetolactate synthase I/II/III large subunit: als (str0923), ilvB (str1873); acetolactate synthase I/III small subunit: ilvN (str1872).
- (S)-2-Acetolactate => (R)-Acetoin. (S)-2-Acetolactate <=> (R)-Acetoin + CO2 (R02948, EC 4.1.1.5). Catalysed by acetolactate decarboxylase: aldB (str0924).
